AGORA 1.03 Eubacterium brachy ATCC 33089: Biotin metabolism
Organism: Eubacterium brachy ATCC 33089
3 reactions and 4 genes.

1. biotin-[acetyl-CoA-carboxylase] ligase, irreversible (BACCLi)
   Biotinyl-5-AMP + Diphosphate → ATP + Biotin + H+  (cytosol)
   Genes: g.209880.CDS.277

2. biotin-carboxyl-carrier-protein:carbon-dioxide ligase (ADP-forming) (BTNCLi)
   Holocarboxylase (biotin covalent bound to Lys residue of apoC) + ATP + Bicarbonate → ADP + Carboxybiotin-carboxyl-carrier protein + H+ + phosphate  (cytosol)
   Genes: g.209880.CDS.277 and g.209880.CDS.1350 and g.209880.CDS.277 and g.209880.CDS.1165

3. Biotin synthase (BTS4), EC 2.8.1.6
   S-Adenosyl-L-methionine + Dethiobiotin + Sulfur → Biotin + 5-Deoxyadenosine + H+ + L-methionine  (cytosol)
   Genes: g.209880.CDS.709